Pentose phosphate pathway in Cutibacterium acnes HL082PA1
Subsystem of AGORA2 Cutibacterium acnes HL082PA1, a genome-scale metabolic model of Cutibacterium acnes HL082PA1, version 2.01. It holds 22 reactions and 27 genes.

1. arabinose isomerase (ARABI), EC 5.3.1.3
   D-Arabinose <-> D-ribulose  (cytosol)

2. D-Ribulokinase (RBK_D), EC 2.7.1.47
   ATP + D-ribulose -> ADP + H+ + D-ribulose 5-phosphate(2-)  (cytosol)

3. Ribulose 5-Phosphate 3-Epimerase (RPE), EC 5.1.3.1
   D-ribulose 5-phosphate(2-) <-> D-xylulose 5-phosphate(2-)  (cytosol)
   Genes: HMPREF9618_RS03050 or WP_002516775.1

4. D-xylulose-5-phosphate:thiamin diphosphate glycolaldehydetransferase (TDPGAT)
   H+ + Thiamine diphosphate + D-xylulose 5-phosphate(2-) <-> alpha,beta-Dihydroxyethyl-ThDP + Glyceraldehyde 3-phosphate  (cytosol)
   Genes: WP_002526294.1

5. 2-Deoxy-D-ribose-5-phosphate acetaldehyde-lyase (DRPAr), EC 4.1.2.4
   2-deoxy-D-ribose 5-phosphate(2-) <-> Acetaldehyde + Glyceraldehyde 3-phosphate  (cytosol)
   Genes: HMPREF9618_RS03130 or HMPREF9618_RS10900

6. 2-dehydro-3-deoxy-D-gluconate-6-phosphate (EDA_R), EC 4.1.2.14
   2-Dehydro-3-deoxy-D-gluconate 6-phosphate <-> Glyceraldehyde 3-phosphate + Pyruvate  (cytosol)
   Genes: 765120.3.141_1.peg or 765120.3.393_1.peg

7. Transaldolase (TALA), EC 2.2.1.2
   Glyceraldehyde 3-phosphate + Sedoheptulose 7-phosphate <-> D-Erythrose 4-phosphate + D-Fructose 6-phosphate  (cytosol)
   Genes: 765120.3.307_41.peg

8. Sedoheptulose 1,7-bisphosphate D-glyceraldehyde-3-phosphate-lyase (FBA3), EC 4.1.2.13
   Sedoheptulose 1,7-bisphosphate <-> Dihydroxyacetone phosphate + D-Erythrose 4-phosphate  (cytosol)
   Genes: HMPREF9618_RS11060 or HMPREF9618_RS11000

9. Transketolase (TKT2), EC 2.2.1.1
   D-Erythrose 4-phosphate + D-xylulose 5-phosphate(2-) <-> D-Fructose 6-phosphate + Glyceraldehyde 3-phosphate  (cytosol)
   Genes: 765120.3.818_42.peg

10. Transketolase (TKT1), EC 2.2.1.1
   alpha-D-Ribose 5-phosphate + D-xylulose 5-phosphate(2-) <-> Glyceraldehyde 3-phosphate + Sedoheptulose 7-phosphate  (cytosol)
   Genes: 765120.3.818_42.peg

11. ATPSedoheptulose 7-phosphate 1-phosphotransferase (PFK_3), EC 2.7.1.11
   ATP + Sedoheptulose 7-phosphate -> ADP + H+ + Sedoheptulose 1,7-bisphosphate  (cytosol)
   Genes: HMPREF9618_RS08055 or WP_011183599.1 or WP_002526097.1

12. Ribose-5-Phosphate Isomerase (RPI), EC 5.3.1.6
   alpha-D-Ribose 5-phosphate <-> D-ribulose 5-phosphate(2-)  (cytosol)
   Genes: 765120.3.1197_40.peg

13. Deoxyribokinase (DRBK), EC 2.7.1.15
   ATP + 2-deoxy-D-ribose -> 2-deoxy-D-ribose 5-phosphate(2-) + ADP + H+  (cytosol)
   Genes: HMPREF9618_RS03115 or WP_002516803.1 or WP_002515739.1 or HMPREF9618_RS07695

14. beta-D-Glucose-6-phosphateNADP+ 1-oxoreductase (G6PBDH), EC 1.1.1.49
   beta-D-glucose 6-phosphate + NADP+ <-> 6-phospho-D-glucono-1,5-lactone + H+ + NADPH  (cytosol)
   Genes: 765120.3.1168_46.peg

15. 6-Phosphogluconolactonase (PGL), EC 3.1.1.31
   6-phospho-D-glucono-1,5-lactone + H2O -> 6-Phospho-D-gluconate + H+  (cytosol)
   Genes: 765120.3.1170_31.peg

16. Phosphogluconate Dehydrogenase (GND), EC 1.1.1.351, 1.1.1.44
   6-Phospho-D-gluconate + NADP+ -> CO2 + NADPH + D-ribulose 5-phosphate(2-)  (cytosol)
   Genes: 765120.3.1203_18.peg

17. glucose 6-phosphate dehydrogenase (G6PDH2)
   D-Glucose 6-phosphate + NADP+ -> 6-phospho-D-glucono-1,5-lactone + H+ + NADPH  (cytosol)
   Genes: 765120.3.1168_46.peg

18. ATP:Sedoheptulose 1-Phosphotransferase (HMR_9800), EC 2.7.1.3
   Sedoheptulose + ATP <-> Sedoheptulose 1-phosphate + ADP + H+  (cytosol)
   Genes: HMPREF9618_RS05135

19. Ribokinase (RBK), EC 2.7.1.15
   ATP + D-ribose -> ADP + H+ + alpha-D-Ribose 5-phosphate  (cytosol)
   Genes: WP_002516803.1 or HMPREF9618_RS07695 or WP_002515739.1 or HMPREF9618_RS03115

20. Phosphoribosylpyrophosphate Synthetase (PRPPS), EC 2.7.6.1
   ATP + alpha-D-Ribose 5-phosphate <-> AMP + H+ + 5-Phospho-alpha-D-ribose 1-diphosphate  (cytosol)
   Genes: HMPREF9618_RS10160 or WP_002513271.1

21. L-ribulokinase (L-ribulose) (RBK_L1), EC 2.7.1.16
   ATP + L-Ribulose -> ADP + H+ + L-Ribulose 5-phosphate  (cytosol)
   Genes: HMPREF9618_RS07470

22. Xylulokinase (XYLK), EC 2.7.1.17
   ATP + D-xylulose -> ADP + H+ + D-xylulose 5-phosphate(2-)  (cytosol)
   Genes: WP_002517476.1

Genes: HMPREF9618_RS03115, WP_002516803.1, WP_002515739.1, HMPREF9618_RS07695, HMPREF9618_RS03130, HMPREF9618_RS10900, 765120.3.141_1.peg, 765120.3.393_1.peg, HMPREF9618_RS11060, HMPREF9618_RS11000, 765120.3.1168_46.peg, 765120.3.1203_18.peg, HMPREF9618_RS05135, HMPREF9618_RS08055, WP_011183599.1, WP_002526097.1, 765120.3.1170_31.peg, HMPREF9618_RS10160, WP_002513271.1, HMPREF9618_RS07470, HMPREF9618_RS03050, WP_002516775.1, 765120.3.1197_40.peg, 765120.3.307_41.peg, WP_002526294.1, 765120.3.818_42.peg, WP_002517476.1